ROS detoxification in Paenibacillus sp HW567
Subsystem of AGORA2 Paenibacillus sp HW567, a genome-scale metabolic model of Paenibacillus sp HW567, version 2.01. It holds 3 reactions and 6 genes.
Reactions are grouped by the subsystem they have in other AGORA2 strains.

- 2 proton + 2 superoxide => Hydrogen peroxide + O2 in the cytoplasm. Superoxide Dismutase (EC 1.15.1.1), encoded by B212_RS0124045 or B212_RS0123980.
- Hydrogen peroxide + Reduced thioredoxin => 2 Water + Oxidized thioredoxin in the cytoplasm. hydrogen peroxide reductase (thioredoxin) (EC 1.11.1.7), encoded by B212_RS0101080 or B212_RS0102395 or B212_RS0124300.
- 2 Hydrogen peroxide => 2 Water + O2 in the cytoplasm. Hydrogen-Peroxide:Hydrogen-Peroxide Oxidoreductase Ec:1.11.1.6, encoded by B212_RS0122835.